# Fatty acid biosynthesis - Bifidobacterium breve JCM 7019
KEGG pathway bbrc00061
Organism: Bifidobacterium breve JCM 7019 (Prokaryotes > Bacteria > Actinomycetota > Bifidobacterium)
Projected from a reference pathway through KEGG orthologs, so not all of it need apply to this organism.
Class: Metabolism > Lipid metabolism

## Fatty acid biosynthesis, elongation (module M00083, complete in this genome)
1) Acetyl-[acyl-carrier protein] + Malonyl-[acyl-carrier protein] => Acetoacetyl-[acp]. Acetyl-[acyl-carrier protein] + Malonyl-[acyl-carrier protein] <=> Acetoacetyl-[acp] + CO2 + Acyl-carrier protein (R04355, EC 2.3.1.-). Catalysed by fatty acid synthase, bacteria type: B7019_1885.
2) Acetoacetyl-[acp] <=> (3R)-3-Hydroxybutanoyl-[acyl-carrier protein]. (3R)-3-Hydroxybutanoyl-[acyl-carrier protein] + NADP+ <=> Acetoacetyl-[acp] + NADPH + H+ (R04533, EC 1.1.1.100, 2.3.1.-). Catalysed by 3-oxoacyl-[acyl-carrier protein] reductase: B7019_0130; fatty acid synthase, bacteria type: B7019_1885.
3) (3R)-3-Hydroxybutanoyl-[acyl-carrier protein] <=> But-2-enoyl-[acyl-carrier protein]. (3R)-3-Hydroxybutanoyl-[acyl-carrier protein] <=> But-2-enoyl-[acyl-carrier protein] + H2O (R04428, EC 2.3.1.-). Catalysed by fatty acid synthase, bacteria type: B7019_1885.
4) But-2-enoyl-[acyl-carrier protein] <=> Butyryl-[acp]. Butyryl-[acp] + NAD+ <=> But-2-enoyl-[acyl-carrier protein] + NADH + H+ (R04429, EC 2.3.1.-). Catalysed by fatty acid synthase, bacteria type: B7019_1885.
5) Butyryl-[acp] + Malonyl-[acyl-carrier protein] => 3-Oxohexanoyl-[acp]. Butyryl-[acp] + Malonyl-[acyl-carrier protein] <=> 3-Oxohexanoyl-[acp] + CO2 + Acyl-carrier protein (R04952, EC 2.3.1.-). Catalysed by fatty acid synthase, bacteria type: B7019_1885.
6) 3-Oxohexanoyl-[acp] <=> (3R)-3-Hydroxyhexanoyl-[acyl-carrier protein]. (3R)-3-Hydroxyhexanoyl-[acyl-carrier protein] + NADP+ <=> 3-Oxohexanoyl-[acp] + NADPH + H+ (R04953, EC 1.1.1.100, 2.3.1.-). Catalysed by 3-oxoacyl-[acyl-carrier protein] reductase: B7019_0130; fatty acid synthase, bacteria type: B7019_1885.
7) (3R)-3-Hydroxyhexanoyl-[acyl-carrier protein] <=> trans-Hex-2-enoyl-[acp]. (3R)-3-Hydroxyhexanoyl-[acyl-carrier protein] <=> trans-Hex-2-enoyl-[acp] + H2O (R04954, EC 2.3.1.-). Catalysed by fatty acid synthase, bacteria type: B7019_1885.
8) trans-Hex-2-enoyl-[acp] <=> Hexanoyl-[acp]. Hexanoyl-[acp] + NAD+ <=> trans-Hex-2-enoyl-[acp] + NADH + H+ (R04955, EC 2.3.1.-). Catalysed by fatty acid synthase, bacteria type: B7019_1885.
9) Hexanoyl-[acp] + Malonyl-[acyl-carrier protein] => 3-Oxooctanoyl-[acp]. Hexanoyl-[acp] + Malonyl-[acyl-carrier protein] <=> 3-Oxooctanoyl-[acp] + CO2 + Acyl-carrier protein (R04957, EC 2.3.1.-). Catalysed by fatty acid synthase, bacteria type: B7019_1885.
10) 3-Oxooctanoyl-[acp] <=> (3R)-3-Hydroxyoctanoyl-[acyl-carrier protein]. (3R)-3-Hydroxyoctanoyl-[acyl-carrier protein] + NADP+ <=> 3-Oxooctanoyl-[acp] + NADPH + H+ (R04536, EC 1.1.1.100, 2.3.1.-). Catalysed by 3-oxoacyl-[acyl-carrier protein] reductase: B7019_0130; fatty acid synthase, bacteria type: B7019_1885.
11) (3R)-3-Hydroxyoctanoyl-[acyl-carrier protein] <=> trans-Oct-2-enoyl-[acp]. (3R)-3-Hydroxyoctanoyl-[acyl-carrier protein] <=> trans-Oct-2-enoyl-[acp] + H2O (R04537, EC 2.3.1.-). Catalysed by fatty acid synthase, bacteria type: B7019_1885.
12) trans-Oct-2-enoyl-[acp] <=> Octanoyl-[acp]. Octanoyl-[acp] + NAD+ <=> trans-Oct-2-enoyl-[acp] + NADH + H+ (R04958, EC 2.3.1.-). Catalysed by fatty acid synthase, bacteria type: B7019_1885.
13) Octanoyl-[acp] + Malonyl-[acyl-carrier protein] => 3-Oxodecanoyl-[acp]. Octanoyl-[acp] + Malonyl-[acyl-carrier protein] <=> 3-Oxodecanoyl-[acp] + CO2 + Acyl-carrier protein (R04960, EC 2.3.1.-). Catalysed by fatty acid synthase, bacteria type: B7019_1885.
14) 3-Oxodecanoyl-[acp] <=> (3R)-3-Hydroxydecanoyl-[acyl-carrier protein]. (3R)-3-Hydroxydecanoyl-[acyl-carrier protein] + NADP+ <=> 3-Oxodecanoyl-[acp] + NADPH (R04534, EC 1.1.1.100, 2.3.1.-). Catalysed by 3-oxoacyl-[acyl-carrier protein] reductase: B7019_0130; fatty acid synthase, bacteria type: B7019_1885.
15) (3R)-3-Hydroxydecanoyl-[acyl-carrier protein] <=> trans-Dec-2-enoyl-[acp]. (3R)-3-Hydroxydecanoyl-[acyl-carrier protein] <=> trans-Dec-2-enoyl-[acp] + H2O (R04535, EC 2.3.1.-). Catalysed by fatty acid synthase, bacteria type: B7019_1885.
16) trans-Dec-2-enoyl-[acp] <=> Decanoyl-[acp]. Decanoyl-[acp] + NAD+ <=> trans-Dec-2-enoyl-[acp] + NADH + H+ (R04961, EC 2.3.1.-). Catalysed by fatty acid synthase, bacteria type: B7019_1885.
17) Decanoyl-[acp] + Malonyl-[acyl-carrier protein] => 3-Oxododecanoyl-[acp]. Decanoyl-[acp] + Malonyl-[acyl-carrier protein] <=> 3-Oxododecanoyl-[acp] + CO2 + Acyl-carrier protein (R04963, EC 2.3.1.-). Catalysed by fatty acid synthase, bacteria type: B7019_1885.
18) 3-Oxododecanoyl-[acp] <=> (3R)-3-Hydroxydodecanoyl-[acyl-carrier protein]. (3R)-3-Hydroxydodecanoyl-[acyl-carrier protein] + NADP+ <=> 3-Oxododecanoyl-[acp] + NADPH + H+ (R04964, EC 1.1.1.100, 2.3.1.-). Catalysed by 3-oxoacyl-[acyl-carrier protein] reductase: B7019_0130; fatty acid synthase, bacteria type: B7019_1885.
19) (3R)-3-Hydroxydodecanoyl-[acyl-carrier protein] <=> trans-Dodec-2-enoyl-[acp]. (3R)-3-Hydroxydodecanoyl-[acyl-carrier protein] <=> trans-Dodec-2-enoyl-[acp] + H2O (R04965, EC 2.3.1.-). Catalysed by fatty acid synthase, bacteria type: B7019_1885.
20) trans-Dodec-2-enoyl-[acp] <=> Dodecanoyl-[acyl-carrier protein]. Dodecanoyl-[acyl-carrier protein] + NAD+ <=> trans-Dodec-2-enoyl-[acp] + NADH + H+ (R04724, EC 2.3.1.-). Catalysed by fatty acid synthase, bacteria type: B7019_1885.
21) Dodecanoyl-[acyl-carrier protein] + Malonyl-[acyl-carrier protein] => 3-Oxotetradecanoyl-[acp]. Dodecanoyl-[acyl-carrier protein] + Malonyl-[acyl-carrier protein] <=> 3-Oxotetradecanoyl-[acp] + CO2 + Acyl-carrier protein (R04726, EC 2.3.1.-). Catalysed by fatty acid synthase, bacteria type: B7019_1885.
22) 3-Oxotetradecanoyl-[acp] <=> (3R)-3-Hydroxytetradecanoyl-[acyl-carrier protein]. (3R)-3-Hydroxytetradecanoyl-[acyl-carrier protein] + NADP+ <=> 3-Oxotetradecanoyl-[acp] + NADPH + H+ (R04566, EC 1.1.1.100, 2.3.1.-). Catalysed by 3-oxoacyl-[acyl-carrier protein] reductase: B7019_0130; fatty acid synthase, bacteria type: B7019_1885.
23) (3R)-3-Hydroxytetradecanoyl-[acyl-carrier protein] <=> trans-Tetradec-2-enoyl-[acp]. (3R)-3-Hydroxytetradecanoyl-[acyl-carrier protein] <=> trans-Tetradec-2-enoyl-[acp] + H2O (R04568, EC 2.3.1.-). Catalysed by fatty acid synthase, bacteria type: B7019_1885.
24) trans-Tetradec-2-enoyl-[acp] <=> Tetradecanoyl-[acp]. Tetradecanoyl-[acp] + NAD+ <=> trans-Tetradec-2-enoyl-[acp] + NADH + H+ (R04966, EC 2.3.1.-). Catalysed by fatty acid synthase, bacteria type: B7019_1885.
25) Tetradecanoyl-[acp] + Malonyl-[acyl-carrier protein] => 3-Oxohexadecanoyl-[acp]. Tetradecanoyl-[acp] + Malonyl-[acyl-carrier protein] <=> 3-Oxohexadecanoyl-[acp] + CO2 + Acyl-carrier protein (R04968, EC 2.3.1.-). Catalysed by fatty acid synthase, bacteria type: B7019_1885.
26) 3-Oxohexadecanoyl-[acp] <=> (3R)-3-Hydroxypalmitoyl-[acyl-carrier protein]. (3R)-3-Hydroxypalmitoyl-[acyl-carrier protein] + NADP+ <=> 3-Oxohexadecanoyl-[acp] + NADPH + H+ (R04543, EC 1.1.1.100, 2.3.1.-). Catalysed by 3-oxoacyl-[acyl-carrier protein] reductase: B7019_0130; fatty acid synthase, bacteria type: B7019_1885.
27) (3R)-3-Hydroxypalmitoyl-[acyl-carrier protein] <=> trans-Hexadec-2-enoyl-[acp]. (3R)-3-Hydroxypalmitoyl-[acyl-carrier protein] <=> trans-Hexadec-2-enoyl-[acp] + H2O (R04544, EC 2.3.1.-). Catalysed by fatty acid synthase, bacteria type: B7019_1885.
28) trans-Hexadec-2-enoyl-[acp] <=> Hexadecanoyl-[acp]. Hexadecanoyl-[acp] + NAD+ <=> trans-Hexadec-2-enoyl-[acp] + NADH + H+ (R04969, EC 2.3.1.-). Catalysed by fatty acid synthase, bacteria type: B7019_1885.

## Fatty acid biosynthesis, initiation (module M00082, partly present)
1) Acetyl-CoA <=> Malonyl-CoA. ATP + Acetyl-CoA + HCO3- <=> ADP + Orthophosphate + Malonyl-CoA (R00742, EC 6.4.1.2). Catalysed by acetyl-CoA/propionyl-CoA/long-chain acyl-CoA carboxylase, biotin carboxylase, biotin carboxyl carrier protein: B7019_1887.
2) Malonyl-CoA => Malonyl-[acyl-carrier protein]. Malonyl-CoA + Acyl-carrier protein <=> CoA + Malonyl-[acyl-carrier protein] (R01626, EC 2.3.1.-). Catalysed by fatty acid synthase, bacteria type: B7019_1885.
3) From the substrate of step 1: Acetyl-CoA => Acetyl-[acyl-carrier protein]. Acetyl-CoA + Acyl-carrier protein <=> CoA + Acetyl-[acyl-carrier protein] (R01624, EC 2.3.1.-). Catalysed by fatty acid synthase, bacteria type: B7019_1885.
4) Acetyl-[acyl-carrier protein] + Malonyl-[acyl-carrier protein] => Acetoacetyl-[acp]. Reaction R04355 (B7019_1885), as in step 1 of module M00083.

## Further reactions
* Hexadecanoic acid => Palmitoyl-CoA. ATP + Hexadecanoic acid + CoA <=> AMP + Palmitoyl-CoA + Diphosphate (R01280, EC 6.2.1.3). Catalysed by long-chain-fatty-acid---CoA ligase: B7019_0377, B7019_1004, B7019_1172, B7019_1646.
* 3-Oxoacyl-[acyl-carrier protein] <=> (3R)-3-Hydroxyacyl-[acyl-carrier protein]. (3R)-3-Hydroxyacyl-[acyl-carrier protein] + NADP+ <=> 3-Oxoacyl-[acyl-carrier protein] + NADPH + H+ (R02767, EC 1.1.1.100). Catalysed by 3-oxoacyl-[acyl-carrier protein] reductase: B7019_0130.
* Hexadecanoyl-[acp] + Malonyl-[acyl-carrier protein] => 3-Oxostearoyl-[acp]. Hexadecanoyl-[acp] + Malonyl-[acyl-carrier protein] <=> 3-Oxostearoyl-[acp] + Acyl-carrier protein + CO2 (R07762, EC 2.3.1.-). Catalysed by fatty acid synthase, bacteria type: B7019_1885.
* 3-Oxostearoyl-[acp] <=> (3R)-3-Hydroxyoctadecanoyl-[acyl-carrier protein]. 3-Oxostearoyl-[acp] + NADPH + H+ <=> (3R)-3-Hydroxyoctadecanoyl-[acyl-carrier protein] + NADP+ (R07763, EC 1.1.1.100, 2.3.1.-). Catalysed by 3-oxoacyl-[acyl-carrier protein] reductase: B7019_0130; fatty acid synthase, bacteria type: B7019_1885.
* (3R)-3-Hydroxyoctadecanoyl-[acyl-carrier protein] <=> (2E)-Octadecenoyl-[acp]. (3R)-3-Hydroxyoctadecanoyl-[acyl-carrier protein] <=> (2E)-Octadecenoyl-[acp] + H2O (R07764, EC 2.3.1.-). Catalysed by fatty acid synthase, bacteria type: B7019_1885.
* (2E)-Octadecenoyl-[acp] <=> Octadecanoyl-[acyl-carrier protein]. (2E)-Octadecenoyl-[acp] + NADH + H+ <=> Octadecanoyl-[acyl-carrier protein] + NAD+ (R07765, EC 2.3.1.-). Catalysed by fatty acid synthase, bacteria type: B7019_1885.
* Hexadecanoyl-[acp] => Palmitoyl-CoA. Hexadecanoyl-[acp] + CoA <=> Palmitoyl-CoA + Acyl-carrier protein (R10700, EC 2.3.1.-). Catalysed by fatty acid synthase, bacteria type: B7019_1885.
* Long-chain fatty acid => Long-chain acyl-CoA. ATP + Long-chain fatty acid + CoA <=> AMP + Diphosphate + Long-chain acyl-CoA (R00390, EC 6.2.1.3). Catalysed by long-chain-fatty-acid---CoA ligase: B7019_0377, B7019_1004, B7019_1172, B7019_1646.
* Malonyl-CoA + Acetyl-CoA => Long-chain acyl-CoA. Acetyl-CoA + n Malonyl-CoA + n NADPH + n NADH + 2n H+ <=> Long-chain acyl-CoA + n CoA + n CO2 + n NADP+ + n NAD+ + n H2O (R12328, EC 2.3.1.-). Catalysed by fatty acid synthase, bacteria type: B7019_1885.

## Modules complete in this genome
* beta-Oxidation, acyl-CoA synthesis (M00086)
* Fatty acid biosynthesis, elongation (M00083)
